Biotin metabolism - Amycolatopsis sp. FBCC-B4732
KEGG pathway aprt00780
Organism: Amycolatopsis sp. FBCC-B4732 (Prokaryotes > Bacteria > Actinomycetota > Amycolatopsis)
Genes are placed on KEGG's reference pathway by orthology. The organism may not use every step.
Class: Metabolism > Metabolism of cofactors and vitamins

Biotin (vitamin H or vitamin B7) is the essential cofactor of biotin-dependent carboxylases, such as pyruvate carboxylase and acetyl-CoA carboxylase. Mammals cannot synthesize biotin, while in bacteria, fungi, and plants it is synthesized from pimelate thioester through different pathways. In E. coli and many organisms, pimelate thioester is derived from malonyl-ACP. The pathway starts with the methylation to malonyl-ACP methyl ester, followed by the fatty acid chain elongation cycle to form pimeloyl-ACP methyl ester, which is then demethylated to form pimeloyl-ACP. Pimeloyl-ACP is converted to biotin through the final four steps in the biotin bicyclic ring assembly, which are conserved among biotin-producing organisms. In B. subtilis, biotin is derived from pimeloyl-ACP formed by oxidative cleavage of long-chain acyl-ACPs. Some bacteria synthesize biotin from pimeloyl-CoA derived from pimelate. Biotin is covalently attached to biotin-dependent carboxylase by biotin protein ligase, also known as holocarboxylase synthase in mammals, to form an active holocarboxylase. After degradation of the biotinylated carboxylase into biocytin, it is further degraded by biotinidase to release free biotin, which is recycled in holocarboxylase synthesis. Biotin is catabolized by beta-oxidation of the valeric acid side chain or oxidation of sulfur in the heterocyclic ring.

Biotin biosynthesis, pimeloyl-ACP/CoA => biotin (module M00123, complete in this genome)
Step 1: Pimeloyl-[acyl-carrier protein] => 8-Amino-7-oxononanoate. Pimeloyl-[acyl-carrier protein] + L-Alanine <=> 8-Amino-7-oxononanoate + Acyl-carrier protein + CO2 (R10124, EC 2.3.1.47). Catalysed by 8-amino-7-oxononanoate synthase: MUY14_26095.
Step 2: New starting compound: Pimeloyl-CoA => 8-Amino-7-oxononanoate. Pimeloyl-CoA + L-Alanine <=> 8-Amino-7-oxononanoate + CoA + CO2 (R03210, EC 2.3.1.47). Catalysed by 8-amino-7-oxononanoate synthase: MUY14_26095.
Step 3: 8-Amino-7-oxononanoate => 7,8-Diaminononanoate. S-Adenosyl-L-methionine + 8-Amino-7-oxononanoate <=> S-Adenosyl-4-methylthio-2-oxobutanoate + 7,8-Diaminononanoate (R03231, EC 2.6.1.62). Catalysed by adenosylmethionine---8-amino-7-oxononanoate aminotransferase: MUY14_25385.
Step 4: 7,8-Diaminononanoate => Dethiobiotin. ATP + 7,8-Diaminononanoate + CO2 <=> ADP + Orthophosphate + Dethiobiotin (R03182, EC 6.3.3.3). Catalysed by dethiobiotin synthetase: bioD (MUY14_25370).
Step 5: Dethiobiotin => Biotin. Dethiobiotin + Sulfur donor + 2 S-Adenosyl-L-methionine + 2 e- + 2 H+ <=> Biotin + 2 L-Methionine + 2 5'-Deoxyadenosine (R01078, EC 2.8.1.6). Catalysed by biotin synthase: bioB (MUY14_25365).

Further reactions
Malonyl-[acp] methyl ester => 3-Ketoglutaryl-[acp] methyl ester. Malonyl-[acp] methyl ester + Malonyl-[acyl-carrier protein] <=> 3-Ketoglutaryl-[acp] methyl ester + CO2 + Acyl-carrier protein (R10115, EC 2.3.1.179). Catalysed by 3-oxoacyl-[acyl-carrier-protein] synthase II: MUY14_25920.
3-Ketoglutaryl-[acp] methyl ester => 3-Hydroxyglutaryl-[acp] methyl ester. 3-Ketoglutaryl-[acp] methyl ester + NADPH + H+ <=> 3-Hydroxyglutaryl-[acp] methyl ester + NADP+ (R10116, EC 1.1.1.100). Catalysed by 3-oxoacyl-[acyl-carrier protein] reductase: MUY14_35590, MUY14_36915, MUY14_37395, MUY14_00640, MUY14_12925, MUY14_17145, MUY14_18575, fabG (MUY14_19820), MUY14_20330, MUY14_24655, MUY14_30750.
Glutaryl-[acp] methyl ester => 3-Ketopimeloyl-[acp] methyl ester. Glutaryl-[acp] methyl ester + Malonyl-[acyl-carrier protein] <=> 3-Ketopimeloyl-[acp] methyl ester + CO2 + Acyl-carrier protein (R10119, EC 2.3.1.179). Catalysed by 3-oxoacyl-[acyl-carrier-protein] synthase II: MUY14_25920.
3-Ketopimeloyl-[acp] methyl ester => 3-Hydroxypimeloyl-[acp] methyl ester. 3-Ketopimeloyl-[acp] methyl ester + NADPH + H+ <=> 3-Hydroxypimeloyl-[acp] methyl ester + NADP+ (R10120, EC 1.1.1.100). Catalysed by 3-oxoacyl-[acyl-carrier protein] reductase: MUY14_35590, MUY14_36915, MUY14_37395, MUY14_00640, MUY14_12925, MUY14_17145, MUY14_18575, fabG, MUY14_20330, MUY14_24655, MUY14_30750.
8-Amino-7-(carboxyamino)nonanoate => Dethiobiotin. 8-Amino-7-(carboxyamino)nonanoate + ATP <=> Dethiobiotin + ADP + Orthophosphate (R12934, EC 6.3.3.3). Catalysed by dethiobiotin synthetase: bioD.
Biotin => Biotinyl-5'-AMP. ATP + Biotin <=> Diphosphate + Biotinyl-5'-AMP (R01074, EC 6.3.4.15). Catalysed by BirA family transcriptional regulator, biotin operon repressor / biotin---[acetyl-CoA-carboxylase] ligase: MUY14_31940.
Biotinyl-5'-AMP => Holo-[carboxylase]. Biotinyl-5'-AMP + Apo-[carboxylase] <=> AMP + Holo-[carboxylase] (R05145, EC 6.3.4.15). Catalysed by BirA family transcriptional regulator, biotin operon repressor / biotin---[acetyl-CoA-carboxylase] ligase: MUY14_31940.
Biotin sulfoxide => Biotin. Biotin sulfoxide + NADPH + H+ <=> Biotin + NADP+ + H2O (R10127, EC 1.-.-.-). Catalysed by biotin/methionine sulfoxide reductase: MUY14_09360, MUY14_20430.

Compounds on the reference map, across all species
L-Lysine; Urea; Biotin; 7,8-Diaminononanoate; Pimeloyl-CoA; 8-Amino-7-oxononanoate; Malonyl-[acyl-carrier protein]; Biotinyl-CoA; Dethiobiotin; Pimelate; Biocytin; Biotinyl-5'-AMP; Holo-[carboxylase]; Malonyl-[acp] methyl ester; Pimeloyl-[acyl-carrier protein]; Pimeloyl-[acyl-carrier protein] methyl ester; 3-Ketoglutaryl-[acp] methyl ester; 3-Hydroxyglutaryl-[acp] methyl ester; Enoylglutaryl-[acp] methyl ester; Glutaryl-[acp] methyl ester; 3-Ketopimeloyl-[acp] methyl ester; 3-Hydroxypimeloyl-[acp] methyl ester; Enoylpimeloyl-[acp] methyl ester; Bisnorbiotin; Tetranorbiotin; Biotin sulfoxide; Biotin sulfone; Long-chain acyl-[acyl-carrier protein]; 8-Amino-7-(carboxyamino)nonanoate

Modules complete in this genome
Biotin biosynthesis, pimeloyl-ACP/CoA => biotin (M00123)

Related pathways
Fatty acid biosynthesis; Lysine degradation
